Pathway: Biosynthesis of cofactors - Ktedonosporobacter rubrisoli (part 1 of 2)
KEGG pathway kbs01240
Organism: Ktedonosporobacter rubrisoli (Prokaryotes > Bacteria > Chloroflexota > Ktedonosporobacter)
The steps and any description are KEGG's general ones. This genome's genes are matched to them by orthology.
Class: Pathway map

[NAD biosynthesis, aspartate => quinolinate => NAD (module M00115, complete in this genome)]
(1) L-Aspartate => Iminoaspartate. L-Aspartate + Oxygen <=> Iminoaspartate + Hydrogen peroxide (R00481, EC 1.4.3.16). Catalysed by L-aspartate oxidase: nadB (EPA93_44570).
(2) Iminoaspartate => Quinolinate. Quinolinate + 2 H2O + Orthophosphate <=> Iminoaspartate + Glycerone phosphate (R04292, EC 2.5.1.72). Catalysed by quinolinate synthase: nadA (EPA93_44580).
(3) Quinolinate => Nicotinate D-ribonucleotide. Nicotinate D-ribonucleotide + Diphosphate + CO2 <=> Quinolinate + 5-Phospho-alpha-D-ribose 1-diphosphate (R03348, EC 2.4.2.19). Catalysed by nicotinate-nucleotide pyrophosphorylase (carboxylating): nadC (EPA93_44575).
(4) Nicotinate D-ribonucleotide => Deamino-NAD+. ATP + Nicotinate D-ribonucleotide <=> Diphosphate + Deamino-NAD+ (R03005, EC 2.7.7.18). Catalysed by nicotinate-nucleotide adenylyltransferase: EPA93_40145.
(5) Deamino-NAD+ => NAD+. ATP + Deamino-NAD+ + Ammonia <=> AMP + Diphosphate + NAD+ (R00189, EC 6.3.1.5). Catalysed by NAD+ synthase: EPA93_13405.

[Coenzyme A biosynthesis, pantothenate => CoA (module M00120, complete in this genome)]
(1) Pantothenate => D-4'-Phosphopantothenate. ATP + Pantothenate <=> ADP + D-4'-Phosphopantothenate (R03018, EC 2.7.1.33). Catalysed by type I pantothenate kinase: EPA93_17670; type III pantothenate kinase: EPA93_27195.
(2) D-4'-Phosphopantothenate => (R)-4'-Phosphopantothenoyl-L-cysteine. CTP + D-4'-Phosphopantothenate + L-Cysteine <=> CMP + Diphosphate + (R)-4'-Phosphopantothenoyl-L-cysteine (R04231, EC 6.3.2.5). Catalysed by phosphopantothenoylcysteine decarboxylase / phosphopantothenate---cysteine ligase: coaBC (EPA93_30365).
(3) (R)-4'-Phosphopantothenoyl-L-cysteine => Pantetheine 4'-phosphate. (R)-4'-Phosphopantothenoyl-L-cysteine <=> Pantetheine 4'-phosphate + CO2 (R03269, EC 4.1.1.36). Catalysed by phosphopantothenoylcysteine decarboxylase / phosphopantothenate---cysteine ligase: coaBC.
(4) Pantetheine 4'-phosphate => Dephospho-CoA. ATP + Pantetheine 4'-phosphate <=> Diphosphate + Dephospho-CoA (R03035, EC 2.7.7.3). Catalysed by pantetheine-phosphate adenylyltransferase: EPA93_25625.
(5) Dephospho-CoA => CoA. ATP + Dephospho-CoA <=> ADP + CoA (R00130, EC 2.7.1.24). Catalysed by dephospho-CoA kinase: EPA93_19630.

[Biotin biosynthesis, pimeloyl-ACP/CoA => biotin (module M00123, complete in this genome)]
(1) Pimeloyl-[acyl-carrier protein] => 8-Amino-7-oxononanoate. Pimeloyl-[acyl-carrier protein] + L-Alanine <=> 8-Amino-7-oxononanoate + Acyl-carrier protein + CO2 (R10124, EC 2.3.1.47). Catalysed by 8-amino-7-oxononanoate synthase: EPA93_14785, EPA93_15290.
(2) New starting compound: Pimeloyl-CoA => 8-Amino-7-oxononanoate. Pimeloyl-CoA + L-Alanine <=> 8-Amino-7-oxononanoate + CoA + CO2 (R03210, EC 2.3.1.47). Catalysed by 8-amino-7-oxononanoate synthase: EPA93_14785, EPA93_15290.
(3) 8-Amino-7-oxononanoate => 7,8-Diaminononanoate. S-Adenosyl-L-methionine + 8-Amino-7-oxononanoate <=> S-Adenosyl-4-methylthio-2-oxobutanoate + 7,8-Diaminononanoate (R03231, EC 2.6.1.62). Catalysed by adenosylmethionine---8-amino-7-oxononanoate aminotransferase: bioA (EPA93_04120).
(4) 7,8-Diaminononanoate => Dethiobiotin. ATP + 7,8-Diaminononanoate + CO2 <=> ADP + Orthophosphate + Dethiobiotin (R03182, EC 6.3.3.3). Catalysed by dethiobiotin synthetase: bioD (EPA93_04125).
(5) Dethiobiotin => Biotin. Dethiobiotin + Sulfur donor + 2 S-Adenosyl-L-methionine + 2 e- + 2 H+ <=> Biotin + 2 L-Methionine + 2 5'-Deoxyadenosine (R01078, EC 2.8.1.6). Catalysed by biotin synthase: bioB (EPA93_29145).

[Molybdenum cofactor biosynthesis, GTP => molybdenum cofactor (module M00880, complete in this genome)]
(1) GTP => (8S)-3',8-Cyclo-7,8-dihydroguanosine 5'-triphosphate. GTP + S-Adenosyl-L-methionine + Reduced acceptor <=> (8S)-3',8-Cyclo-7,8-dihydroguanosine 5'-triphosphate + 5'-Deoxyadenosine + L-Methionine + Acceptor (R09394, EC 4.1.99.22). Catalysed by GTP 3',8-cyclase: moaA (EPA93_18935).
(2) (8S)-3',8-Cyclo-7,8-dihydroguanosine 5'-triphosphate => Precursor Z. (8S)-3',8-Cyclo-7,8-dihydroguanosine 5'-triphosphate + H2O <=> Precursor Z + Diphosphate (R11372, EC 4.6.1.17). Catalysed by cyclic pyranopterin monophosphate synthase: EPA93_07165, moaC (EPA93_28125).
(3) Precursor Z => Molybdopterin. Precursor Z + 2 Thiocarboxy-[sulfur-carrier protein] <=> Molybdopterin + 2 Sulfur-carrier protein (R09395, EC 2.8.1.12). Catalysed by molybdopterin synthase catalytic subunit: EPA93_40455.
(4) Molybdopterin => Adenylated molybdopterin. ATP + Molybdopterin <=> Diphosphate + Adenylated molybdopterin (R09726, EC 2.7.7.75). Catalysed by molybdopterin adenylyltransferase: EPA93_30180.
(5) Adenylated molybdopterin => Molybdoenzyme molybdenum cofactor. Adenylated molybdopterin + Molybdate <=> Molybdoenzyme molybdenum cofactor + AMP + H2O (R09735, EC 2.10.1.1). Catalysed by molybdopterin molybdotransferase: EPA93_21740.

[Adenine ribonucleotide biosynthesis, IMP => ADP,ATP (module M00049, complete in this genome)]
(1) IMP => N6-(1,2-Dicarboxyethyl)-AMP. GTP + IMP + L-Aspartate <=> GDP + Orthophosphate + N6-(1,2-Dicarboxyethyl)-AMP (R01135, EC 6.3.4.4). Catalysed by adenylosuccinate synthase: EPA93_00920, EPA93_42185.
(2) N6-(1,2-Dicarboxyethyl)-AMP => AMP. N6-(1,2-Dicarboxyethyl)-AMP <=> Fumarate + AMP (R01083, EC 4.3.2.2). Catalysed by adenylosuccinate lyase: EPA93_39720.
(3) AMP => ADP. ATP + AMP <=> 2 ADP (R00127, EC 2.7.4.3). Catalysed by adenylate kinase: EPA93_30660.
(4) ADP => ATP. ATP + NDP <=> ADP + Nucleoside triphosphate (R00331, EC 2.7.4.6). Catalysed by nucleoside-diphosphate kinase: EPA93_46705.

[Cobalamin biosynthesis, cobyrinate a,c-diamide => cobalamin (module M00122, partly present)]
(1) Cob(II)yrinate a,c diamide => Adenosyl cobyrinate a,c diamide. 2 ATP + 2 Cob(II)yrinate a,c diamide + [Reduced NADPH---hemoprotein reductase] <=> 2 Triphosphate + 2 Adenosyl cobyrinate a,c diamide + [Oxidized NADPH---hemoprotein reductase] (R12184, EC 2.5.1.17). Catalysed by cob(I)alamin adenosyltransferase: EPA93_20635; cob(I)alamin adenosyltransferase: cobO (EPA93_17085).
(2) Adenosyl cobyrinate a,c diamide => Adenosyl cobyrinate hexaamide. Adenosyl cobyrinate a,c diamide + 4 L-Glutamine + 4 ATP + 4 H2O <=> Adenosyl cobyrinate hexaamide + 4 L-Glutamate + 4 Orthophosphate + 4 ADP (R05225, EC 6.3.5.10). Catalysed by adenosylcobyric acid synthase: EPA93_44770.
(3) Adenosyl cobyrinate hexaamide => Adenosyl cobinamide. ATP + Adenosyl cobyrinate hexaamide + (R)-1-Aminopropan-2-ol <=> ADP + Orthophosphate + Adenosyl cobinamide (R07302, EC 6.3.1.10). Catalysed by adenosylcobinamide-phosphate synthase: cobD (EPA93_44760).
(4) Adenosyl cobinamide => Adenosyl cobinamide phosphate. Adenosyl cobinamide + ATP <=> Adenosyl cobinamide phosphate + ADP (R05221, EC 2.7.1.156). Catalysed by adenosylcobinamide kinase / adenosylcobinamide-phosphate guanylyltransferase: cobU (EPA93_23825). Alternatively: Adenosyl cobinamide + GTP <=> Adenosyl cobinamide phosphate + GDP (R06558, EC 2.7.1.156). Catalysed by adenosylcobinamide kinase / adenosylcobinamide-phosphate guanylyltransferase: cobU.
  Alternative to steps 3-4: Adenosyl cobyrinate hexaamide => Adenosyl cobinamide phosphate. Adenosyl cobyrinate hexaamide + D-1-Aminopropan-2-ol O-phosphate + ATP <=> Adenosyl cobinamide phosphate + ADP + Orthophosphate (R06529, EC 6.3.1.10). Catalysed by adenosylcobinamide-phosphate synthase: cobD.
(5) Adenosyl cobinamide phosphate => Adenosine-GDP-cobinamide. Adenosyl cobinamide phosphate + GTP <=> Adenosine-GDP-cobinamide + Diphosphate (R05222, EC 2.7.7.62). Catalysed by adenosylcobinamide kinase / adenosylcobinamide-phosphate guanylyltransferase: cobU.
(6) New starting compound: Dimethylbenzimidazole => N1-(5-Phospho-alpha-D-ribosyl)-5,6-dimethylbenzimidazole. Reaction R04148. No gene is listed for this step.
(7) N1-(5-Phospho-alpha-D-ribosyl)-5,6-dimethylbenzimidazole => alpha-Ribazole. N1-(5-Phospho-alpha-D-ribosyl)-5,6-dimethylbenzimidazole + H2O <=> alpha-Ribazole + Orthophosphate (R04594, EC 3.1.3.73). Catalysed by alpha-ribazole phosphatase: EPA93_23835; ribonuclease H / adenosylcobalamin/alpha-ribazole phosphatase: EPA93_37885.
(8) Adenosine-GDP-cobinamide + alpha-Ribazole => Cobamide coenzyme. Cobamide coenzyme + GMP <=> Adenosine-GDP-cobinamide + alpha-Ribazole (R05223, EC 2.7.8.26). Catalysed by adenosylcobinamide-GDP ribazoletransferase: cobS (EPA93_23830).

[Riboflavin biosynthesis, plants and bacteria, GTP => riboflavin/FMN/FAD (module M00125, partly present)]
(1) GTP => 2,5-Diamino-6-(5-phospho-D-ribosylamino)pyrimidin-4(3H)-one. GTP + 4 H2O <=> Formate + 2,5-Diamino-6-(5-phospho-D-ribosylamino)pyrimidin-4(3H)-one + 2 Orthophosphate (R00425, EC 3.5.4.25). Catalysed by 3,4-dihydroxy 2-butanone 4-phosphate synthase / GTP cyclohydrolase II: EPA93_00440, ribB (EPA93_47015).
(2) 2,5-Diamino-6-(5-phospho-D-ribosylamino)pyrimidin-4(3H)-one => 5-Amino-6-(5'-phosphoribosylamino)uracil. 2,5-Diamino-6-(5-phospho-D-ribosylamino)pyrimidin-4(3H)-one + H2O <=> 5-Amino-6-(5'-phosphoribosylamino)uracil + Ammonia (R03459, EC 3.5.4.26). Catalysed by diaminohydroxyphosphoribosylaminopyrimidine deaminase / 5-amino-6-(5-phosphoribosylamino)uracil reductase: ribD (EPA93_00445).
(3) 5-Amino-6-(5'-phosphoribosylamino)uracil => 5-Amino-6-(5'-phospho-D-ribitylamino)uracil. 5-Amino-6-(5'-phospho-D-ribitylamino)uracil + NADP+ <=> 5-Amino-6-(5'-phosphoribosylamino)uracil + NADPH + H+ (R03458, EC 1.1.1.193). Catalysed by diaminohydroxyphosphoribosylaminopyrimidine deaminase / 5-amino-6-(5-phosphoribosylamino)uracil reductase: ribD.
(4) 5-Amino-6-(5'-phospho-D-ribitylamino)uracil => 5-Amino-6-(1-D-ribitylamino)uracil. Reaction R07280. No gene is listed for this step.
(5) New starting compound: D-Ribulose 5-phosphate => L-3,4-Dihydroxybutan-2-one 4-phosphate. D-Ribulose 5-phosphate <=> L-3,4-Dihydroxybutan-2-one 4-phosphate + Formate (R07281, EC 4.1.99.12). Catalysed by 3,4-dihydroxy 2-butanone 4-phosphate synthase / GTP cyclohydrolase II: EPA93_00440, ribB.
(6) 5-Amino-6-(1-D-ribitylamino)uracil + L-3,4-Dihydroxybutan-2-one 4-phosphate => 6,7-Dimethyl-8-(D-ribityl)lumazine. 5-Amino-6-(1-D-ribitylamino)uracil + L-3,4-Dihydroxybutan-2-one 4-phosphate <=> 6,7-Dimethyl-8-(D-ribityl)lumazine + 2 H2O + Orthophosphate (R04457, EC 2.5.1.78). Catalysed by 6,7-dimethyl-8-ribityllumazine synthase: EPA93_47010.
(7) 6,7-Dimethyl-8-(D-ribityl)lumazine => Riboflavin. 2 6,7-Dimethyl-8-(D-ribityl)lumazine <=> Riboflavin + 5-Amino-6-(1-D-ribitylamino)uracil (R00066, EC 2.5.1.9). Catalysed by riboflavin synthase: EPA93_47005.
(8) Riboflavin => FMN. ATP + Riboflavin <=> ADP + FMN (R00549, EC 2.7.1.26). Catalysed by riboflavin kinase / FMN adenylyltransferase: EPA93_40880.
(9) FMN => FAD. ATP + FMN <=> Diphosphate + FAD (R00161, EC 2.7.7.2). Catalysed by riboflavin kinase / FMN adenylyltransferase: EPA93_40880.

[Menaquinone biosynthesis, chorismate (+ polyprenyl-PP) => menaquinol (module M00116, partly present)]
(1) Chorismate <=> Isochorismate (R01717, EC 5.4.4.2). Catalysed by menaquinone-specific isochorismate synthase: EPA93_16180, EPA93_24675.
(2) Isochorismate => 2-Succinyl-5-enolpyruvyl-6-hydroxy-3-cyclohexene-1-carboxylate. Isochorismate + 2-Oxoglutarate <=> 2-Succinyl-5-enolpyruvyl-6-hydroxy-3-cyclohexene-1-carboxylate + CO2 (R08165, EC 2.2.1.9). Catalysed by 2-succinyl-5-enolpyruvyl-6-hydroxy-3-cyclohexene-1-carboxylate synthase: menD (EPA93_24680).
(3) 2-Succinyl-5-enolpyruvyl-6-hydroxy-3-cyclohexene-1-carboxylate => (1R,6R)-6-Hydroxy-2-succinylcyclohexa-2,4-diene-1-carboxylate. 2-Succinyl-5-enolpyruvyl-6-hydroxy-3-cyclohexene-1-carboxylate <=> (1R,6R)-6-Hydroxy-2-succinylcyclohexa-2,4-diene-1-carboxylate + Pyruvate (R08166, EC 4.2.99.20). Catalysed by 2-succinyl-6-hydroxy-2,4-cyclohexadiene-1-carboxylate synthase: menH (EPA93_24685).
(4) (1R,6R)-6-Hydroxy-2-succinylcyclohexa-2,4-diene-1-carboxylate => 2-Succinylbenzoate. Reaction R04031. No gene is listed for this step.
(5) 2-Succinylbenzoate => 2-Succinylbenzoyl-CoA. ATP + 2-Succinylbenzoate + CoA <=> AMP + Diphosphate + 2-Succinylbenzoyl-CoA (R04030, EC 6.2.1.26). Catalysed by o-succinylbenzoate---CoA ligase: menE (EPA93_24700).
(6) 2-Succinylbenzoyl-CoA => 1,4-Dihydroxy-2-naphthoyl-CoA. 2-Succinylbenzoyl-CoA <=> 1,4-Dihydroxy-2-naphthoyl-CoA + H2O (R07263, EC 4.1.3.36). Catalysed by naphthoate synthase: menB (EPA93_24690).
(7) 1,4-Dihydroxy-2-naphthoyl-CoA => 1,4-Dihydroxy-2-naphthoate. 1,4-Dihydroxy-2-naphthoyl-CoA + H2O <=> 1,4-Dihydroxy-2-naphthoate + CoA (R07262, EC 3.1.2.28). Catalysed by 1,4-dihydroxy-2-naphthoyl-CoA hydrolase: EPA93_29890.
(8) 1,4-Dihydroxy-2-naphthoate + all-trans-Polyprenyl diphosphate => Demethylmenaquinol. all-trans-Polyprenyl diphosphate + 1,4-Dihydroxy-2-naphthoate <=> Demethylmenaquinol + Diphosphate + CO2 (R10757, EC 2.5.1.74). Catalysed by 1,4-dihydroxy-2-naphthoate polyprenyltransferase: EPA93_20655, menA (EPA93_22100), menA (EPA93_27945).
(9) Demethylmenaquinol => Menaquinol. Demethylmenaquinol + S-Adenosyl-L-methionine <=> Menaquinol + S-Adenosyl-L-homocysteine (R09736, EC 2.1.1.163). Catalysed by demethylmenaquinone methyltransferase / 2-methoxy-6-polyprenyl-1,4-benzoquinol methylase: EPA93_43120.

[Heme biosynthesis, plants and bacteria, glutamate => heme (module M00121, partly present)]
(1) L-Glutamate => L-Glutamyl-tRNA(Glu). tRNA(Glu) + L-Glutamate + ATP <=> L-Glutamyl-tRNA(Glu) + Diphosphate + AMP (R05578, EC 6.1.1.17). Catalysed by glutamyl-tRNA synthetase: EPA93_20690, EPA93_40155.
(2) L-Glutamyl-tRNA(Glu) => (S)-4-Amino-5-oxopentanoate. L-Glutamyl-tRNA(Glu) + NADPH + H+ <=> (S)-4-Amino-5-oxopentanoate + tRNA(Glu) + NADP+ (R04109, EC 1.2.1.70). Catalysed by glutamyl-tRNA reductase: EPA93_18510.
(3) (S)-4-Amino-5-oxopentanoate => 5-Aminolevulinate. 5-Aminolevulinate <=> (S)-4-Amino-5-oxopentanoate (R02272, EC 5.4.3.8). Catalysed by glutamate-1-semialdehyde 2,1-aminomutase: EPA93_00270, EPA93_10795, hemL (EPA93_18490).
(4) 5-Aminolevulinate => Porphobilinogen. 2 5-Aminolevulinate <=> Porphobilinogen + 2 H2O (R00036, EC 4.2.1.24). Catalysed by porphobilinogen synthase: hemB (EPA93_18485).
(5) Porphobilinogen => Hydroxymethylbilane. 4 Porphobilinogen + H2O <=> Hydroxymethylbilane + 4 Ammonia (R00084, EC 2.5.1.61). Catalysed by hydroxymethylbilane synthase: EPA93_18505.
(6) Hydroxymethylbilane => Uroporphyrinogen III. Hydroxymethylbilane <=> Uroporphyrinogen III + H2O (R03165, EC 4.2.1.75). Catalysed by uroporphyrinogen-III synthase: EPA93_18500, EPA93_43940.
(7) Uroporphyrinogen III => Coproporphyrinogen III. Uroporphyrinogen III <=> Coproporphyrinogen III + 4 CO2 (R03197, EC 4.1.1.37). Catalysed by uroporphyrinogen decarboxylase: hemE (EPA93_27990), hemE (EPA93_27995), EPA93_30335, EPA93_39840.
(8) Coproporphyrinogen III => Protoporphyrinogen IX. Reaction R03220 or R06895. No gene is listed for this step.
(9) Protoporphyrinogen IX => Protoporphyrin. Reaction R03222 or R09489 or R12605. No gene is listed for this step.
(10) Protoporphyrin => Heme. Protoporphyrin + Fe2+ <=> Heme + 2 H+ (R00310, EC 4.98.1.1). Catalysed by protoporphyrin/coproporphyrin ferrochelatase: hemH (EPA93_28000).

[Siroheme biosynthesis, glutamyl-tRNA => siroheme (module M00846, partly present)]
(1) L-Glutamyl-tRNA(Glu) => (S)-4-Amino-5-oxopentanoate. Reaction R04109 (EPA93_18510), as in step 2 of module M00121.
(2) (S)-4-Amino-5-oxopentanoate => 5-Aminolevulinate. Reaction R02272 (EPA93_00270, EPA93_10795, hemL), as in step 3 of module M00121.
(3) 5-Aminolevulinate => Porphobilinogen. Reaction R00036 (hemB), as in step 4 of module M00121.
(4) Porphobilinogen => Hydroxymethylbilane. Reaction R00084 (EPA93_18505), as in step 5 of module M00121.
(5) Hydroxymethylbilane => Uroporphyrinogen III. Reaction R03165 (EPA93_18500, EPA93_43940), as in step 6 of module M00121.
(6) Uroporphyrinogen III => Precorrin 2. 2 S-Adenosyl-L-methionine + Uroporphyrinogen III <=> 2 S-Adenosyl-L-homocysteine + Precorrin 2 (R03194, EC 2.1.1.107). Catalysed by uroporphyrin-III C-methyltransferase: cobA (EPA93_38665).
(7) Precorrin 2 => Sirohydrochlorin. Precorrin 2 + NAD+ <=> Sirohydrochlorin + NADH + H+ (R03947, EC 1.3.1.76). Catalysed by precorrin-2 dehydrogenase: EPA93_38670.
(8) Sirohydrochlorin => Siroheme. Reaction R02864. No gene is listed for this step.

[Pimeloyl-ACP biosynthesis, BioC-BioH pathway, malonyl-ACP => pimeloyl-ACP (module M00572, partly present)]
(1) Malonyl-[acyl-carrier protein] => Malonyl-[acp] methyl ester. Reaction R09543. No gene is listed for this step.
(2) Malonyl-[acp] methyl ester => 3-Ketoglutaryl-[acp] methyl ester. Malonyl-[acp] methyl ester + Malonyl-[acyl-carrier protein] <=> 3-Ketoglutaryl-[acp] methyl ester + CO2 + Acyl-carrier protein (R10115, EC 2.3.1.179). Catalysed by 3-oxoacyl-[acyl-carrier-protein] synthase II: fabF (EPA93_22220), fabF (EPA93_33055), EPA93_38565.
(3) 3-Ketoglutaryl-[acp] methyl ester => 3-Hydroxyglutaryl-[acp] methyl ester. 3-Ketoglutaryl-[acp] methyl ester + NADPH + H+ <=> 3-Hydroxyglutaryl-[acp] methyl ester + NADP+ (R10116, EC 1.1.1.100). Catalysed by 3-oxoacyl-[acyl-carrier protein] reductase: EPA93_01585, EPA93_02865, EPA93_04050, EPA93_08115, EPA93_10625, EPA93_12400, fabG (EPA93_18620), EPA93_27345, EPA93_29710, EPA93_32075, EPA93_32110, EPA93_32980, EPA93_33140, EPA93_44095.
(4) 3-Hydroxyglutaryl-[acp] methyl ester => Enoylglutaryl-[acp] methyl ester. Reaction R10117. No gene is listed for this step.
(5) Enoylglutaryl-[acp] methyl ester => Glutaryl-[acp] methyl ester. Enoylglutaryl-[acp] methyl ester + NADPH + H+ <=> Glutaryl-[acp] methyl ester + NADP+ (R10118, EC 1.3.1.10). Catalysed by enoyl-[acyl-carrier protein] reductase I: EPA93_33155.
(6) Glutaryl-[acp] methyl ester => 3-Ketopimeloyl-[acp] methyl ester. Glutaryl-[acp] methyl ester + Malonyl-[acyl-carrier protein] <=> 3-Ketopimeloyl-[acp] methyl ester + CO2 + Acyl-carrier protein (R10119, EC 2.3.1.179). Catalysed by 3-oxoacyl-[acyl-carrier-protein] synthase II: fabF, EPA93_38565.
(7) 3-Ketopimeloyl-[acp] methyl ester => 3-Hydroxypimeloyl-[acp] methyl ester. 3-Ketopimeloyl-[acp] methyl ester + NADPH + H+ <=> 3-Hydroxypimeloyl-[acp] methyl ester + NADP+ (R10120, EC 1.1.1.100). Catalysed by 3-oxoacyl-[acyl-carrier protein] reductase: EPA93_01585, EPA93_02865, EPA93_04050, EPA93_08115, EPA93_10625, EPA93_12400, fabG, EPA93_27345, EPA93_29710, EPA93_32075, EPA93_32110, EPA93_32980, EPA93_33140, EPA93_44095.
(8) 3-Hydroxypimeloyl-[acp] methyl ester => Enoylpimeloyl-[acp] methyl ester. Reaction R10121. No gene is listed for this step.
(9) Enoylpimeloyl-[acp] methyl ester => Pimeloyl-[acyl-carrier protein] methyl ester. Enoylpimeloyl-[acp] methyl ester + NADPH + H+ <=> Pimeloyl-[acyl-carrier protein] methyl ester + NADP+ (R10122, EC 1.3.1.10). Catalysed by enoyl-[acyl-carrier protein] reductase I: EPA93_33155.
(10) Pimeloyl-[acyl-carrier protein] methyl ester => Pimeloyl-[acyl-carrier protein]. Reaction R09725. No gene is listed for this step.

[NAD biosynthesis, tryptophan => quinolinate => NAD (module M00912, partly present)]
(1) L-Tryptophan => L-Formylkynurenine. L-Tryptophan + Oxygen <=> L-Formylkynurenine (R00678, EC 1.13.11.11). Catalysed by tryptophan 2,3-dioxygenase: EPA93_13970, EPA93_29220.
(2) L-Formylkynurenine => L-Kynurenine. Reaction R01959. No gene is listed for this step.
(3) L-Kynurenine => 3-Hydroxy-L-kynurenine. L-Kynurenine + Oxygen + NADPH + H+ <=> 3-Hydroxy-L-kynurenine + NADP+ + H2O (R01960, EC 1.14.13.9). Catalysed by kynurenine 3-monooxygenase: EPA93_45815.
(4) 3-Hydroxy-L-kynurenine => 3-Hydroxyanthranilate. 3-Hydroxy-L-kynurenine + H2O <=> 3-Hydroxyanthranilate + L-Alanine (R02668, EC 3.7.1.3). Catalysed by kynureninase: kynU (EPA93_47420).
(5) 3-Hydroxyanthranilate => 2-Amino-3-carboxymuconate semialdehyde. Reaction R02665. No gene is listed for this step.
(6) 2-Amino-3-carboxymuconate semialdehyde => Quinolinate. Quinolinate + H2O <=> 2-Amino-3-carboxymuconate semialdehyde (R04293). Non-enzymatic.
(7) Quinolinate => Nicotinate D-ribonucleotide. Reaction R03348 (nadC), as in step 3 of module M00115.
(8) Nicotinate D-ribonucleotide => Deamino-NAD+. Reaction R03005 (EPA93_40145), as in step 4 of module M00115.
(9) Deamino-NAD+ => NAD+. Reaction R00189 (EPA93_13405), as in step 5 of module M00115.

[Thiamine biosynthesis, prokaryotes, AIR (+ DXP/glycine) => TMP/TPP (module M00895, partly present)]
(1) Sulfur-carrier protein => Adenylyl-[sulfur-carrier protein]. Reaction R07459. No gene is listed for this step.
